Streptomycin biosynthesis in Acidovorax ebreus (strain TPSY)
Subsystem of Path2Models BMID000000141422, a genome-scale metabolic model of Acidovorax ebreus (strain TPSY). It holds 6 reactions and 10 genes.
The model assigns no subsystems; reactions are grouped by the KEGG pathway of their KEGG reaction, so a group may be only a fragment of its pathway. Arrows are two-way because the pipeline did not curate directions.

reaction | equation | compartment | EC | gene rule | PMID
MNXR2720_i: ATP:D-glucose 6-phosphotransferase | H(+) + beta-D-glucose 6-phosphate(2-) + ADP <-> ATP + D-glucopyranose | intracellular | 2.7.1.1, 2.7.1.2 | Dtpsy_0516 | -
MNXR3546_i: 1D-myo-Inositol 3-phosphate phosphohydrolase | H2O + 1D-myo-inositol 3-phosphate(2-) <-> myo-inositol + phosphate | intracellular | 3.1.3.25 | Dtpsy_0963 | -
MNXR19172_i: dTDP-6-deoxy-L-talose:NADP+ 4-oxidoreductase | H(+) + dTDP-4-dehydro-6-deoxy-L-mannose(2-) + NADPH <-> NADP(+) + dTDP-6-deoxy-beta-L-mannose | intracellular | 1.1.1.133, 1.1.1.134 | Dtpsy_0554 or MetaCyc_GHOO_556_MONOMER | -
MNXR20325_i: dTDP-4-dehydro-6-deoxy-D-glucose 3,5-epimerase | dTDP-4-dehydro-6-deoxy-L-mannose(2-) <-> dTDP-4-dehydro-6-deoxy-alpha-D-glucose | intracellular | 5.1.3.13 | Dtpsy_0556 or MetaCyc_GHOO_558_MONOMER | -
MNXR5009_i: dTDPglucose 4,6-hydro-lyase | H2O + dTDP-4-dehydro-6-deoxy-alpha-D-glucose <-> dTDP-alpha-D-glucose | intracellular | 4.2.1.46 | Dtpsy_0553 or MetaCyc_GHOO_555_MONOMER | -
MNXR31449_i: dTTP:alpha-D-glucose-1-phosphate thymidylyltransferase | H(+) + diphosphate(3-) + dTDP-alpha-D-glucose <-> H(+) + dTTP(3-) + alpha-D-glucose 1-phosphate(2-) | intracellular | 2.7.7.24, 2.7.7.33 | Dtpsy_0555 or MetaCyc_GHOO_557_MONOMER | -

Genes: Dtpsy_0516, Dtpsy_0963, Dtpsy_0554, MetaCyc_GHOO_556_MONOMER, Dtpsy_0556, MetaCyc_GHOO_558_MONOMER, Dtpsy_0553, MetaCyc_GHOO_555_MONOMER, Dtpsy_0555, MetaCyc_GHOO_557_MONOMER